# Biosynthesis of secondary metabolites - Helicobacter pylori oki422 (part 1 of 2)
KEGG pathway hpyf01110
Organism: Helicobacter pylori oki422 (Prokaryotes > Bacteria > Campylobacterota > Helicobacter)
Genes are placed on KEGG's reference pathway by orthology. The organism may not use every step.
Class: Pathway map

## Heme biosynthesis, plants and bacteria, glutamate => heme (module M00121, complete in this genome)
Step 1: L-Glutamate <=> L-Glutamyl-tRNA(Glu). tRNA(Glu) + L-Glutamate + ATP <=> L-Glutamyl-tRNA(Glu) + Diphosphate + AMP (R05578, EC 6.1.1.17). Catalysed by glutamyl-tRNA synthetase: HPOKI422_02560, HPOKI422_03800.
Step 2: L-Glutamyl-tRNA(Glu) <=> (S)-4-Amino-5-oxopentanoate. L-Glutamyl-tRNA(Glu) + NADPH + H+ <=> (S)-4-Amino-5-oxopentanoate + tRNA(Glu) + NADP+ (R04109, EC 1.2.1.70). Catalysed by glutamyl-tRNA reductase: HPOKI422_01500.
Step 3: (S)-4-Amino-5-oxopentanoate <=> 5-Aminolevulinate. 5-Aminolevulinate <=> (S)-4-Amino-5-oxopentanoate (R02272, EC 5.4.3.8). Catalysed by glutamate-1-semialdehyde 2,1-aminomutase: HPOKI422_01825.
Step 4: 5-Aminolevulinate <=> Porphobilinogen. 2 5-Aminolevulinate <=> Porphobilinogen + 2 H2O (R00036, EC 4.2.1.24). Catalysed by porphobilinogen synthase: HPOKI422_01115.
Step 5: Porphobilinogen <=> Hydroxymethylbilane. 4 Porphobilinogen + H2O <=> Hydroxymethylbilane + 4 Ammonia (R00084, EC 2.5.1.61). Catalysed by hydroxymethylbilane synthase: HPOKI422_01490.
Step 6: Hydroxymethylbilane <=> Uroporphyrinogen III. Hydroxymethylbilane <=> Uroporphyrinogen III + H2O (R03165, EC 4.2.1.75). Catalysed by uroporphyrinogen-III synthase: HPOKI422_06520.
Step 7: Uroporphyrinogen III <=> Coproporphyrinogen III. Uroporphyrinogen III <=> Coproporphyrinogen III + 4 CO2 (R03197, EC 4.1.1.37). Catalysed by uroporphyrinogen decarboxylase: HPOKI422_03985.
Step 8: Coproporphyrinogen III <=> Protoporphyrinogen IX. Coproporphyrinogen III + 2 S-Adenosyl-L-methionine <=> Protoporphyrinogen IX + 2 CO2 + 2 L-Methionine + 2 5'-Deoxyadenosine (R06895, EC 1.3.98.3). Catalysed by oxygen-independent coproporphyrinogen III oxidase: HPOKI422_03690.
Step 9: Protoporphyrinogen IX => Protoporphyrin. Protoporphyrinogen IX + 3 Acceptor <=> Protoporphyrin + 3 Reduced acceptor (R12605, EC 1.3.99.-). Catalysed by protoporphyrinogen IX oxidase: HPOKI422_07535.
Step 10: Protoporphyrin <=> Heme. Protoporphyrin + Fe2+ <=> Heme + 2 H+ (R00310, EC 4.98.1.1). Catalysed by protoporphyrin/coproporphyrin ferrochelatase: HPOKI422_05680.

## Shikimate pathway, phosphoenolpyruvate + erythrose-4P => chorismate (module M00022, complete in this genome)
Step 1: Phosphoenolpyruvate + D-Erythrose 4-phosphate <=> 2-Dehydro-3-deoxy-D-arabino-heptonate 7-phosphate. Phosphoenolpyruvate + D-Erythrose 4-phosphate + H2O <=> 2-Dehydro-3-deoxy-D-arabino-heptonate 7-phosphate + Orthophosphate (R01826, EC 2.5.1.54). Catalysed by 3-deoxy-7-phosphoheptulonate synthase: HPOKI422_00955.
Step 2: 2-Dehydro-3-deoxy-D-arabino-heptonate 7-phosphate <=> 3-Dehydroquinate. 2-Dehydro-3-deoxy-D-arabino-heptonate 7-phosphate <=> 3-Dehydroquinate + Orthophosphate (R03083, EC 4.2.3.4). Catalysed by 3-dehydroquinate synthase: HPOKI422_01710.
Step 3: 3-Dehydroquinate <=> 3-Dehydroshikimate. 3-Dehydroquinate <=> 3-Dehydroshikimate + H2O (R03084, EC 4.2.1.10). Catalysed by 3-dehydroquinate dehydratase II: HPOKI422_02340.
Step 4: 3-Dehydroshikimate <=> Shikimate. Shikimate + NADP+ <=> 3-Dehydroshikimate + NADPH + H+ (R02413, EC 1.1.1.25). Catalysed by shikimate dehydrogenase: HPOKI422_06665.
Step 5: Shikimate <=> Shikimate 3-phosphate. ATP + Shikimate <=> ADP + Shikimate 3-phosphate (R02412, EC 2.7.1.71). Catalysed by shikimate kinase: HPOKI422_01080.
Step 6: Shikimate 3-phosphate <=> 5-O-(1-Carboxyvinyl)-3-phosphoshikimate. Phosphoenolpyruvate + Shikimate 3-phosphate <=> Orthophosphate + 5-O-(1-Carboxyvinyl)-3-phosphoshikimate (R03460, EC 2.5.1.19). Catalysed by 3-phosphoshikimate 1-carboxyvinyltransferase: HPOKI422_05555.
Step 7: 5-O-(1-Carboxyvinyl)-3-phosphoshikimate <=> Chorismate. 5-O-(1-Carboxyvinyl)-3-phosphoshikimate <=> Chorismate + Orthophosphate (R01714, EC 4.2.3.5). Catalysed by chorismate synthase: HPOKI422_03700.

## Tryptophan biosynthesis, chorismate => tryptophan (module M00023, complete in this genome)
Step 1: Chorismate <=> Anthranilate. Chorismate + Ammonia <=> Anthranilate + Pyruvate + H2O (R00985, EC 4.1.3.27). Catalysed by anthranilate synthase component I: HPOKI422_06830; anthranilate synthase component II: HPOKI422_06825. Alternatively: Chorismate + L-Glutamine <=> Anthranilate + Pyruvate + L-Glutamate (R00986, EC 4.1.3.27). Catalysed by anthranilate synthase component I: HPOKI422_06830; anthranilate synthase component II: HPOKI422_06825.
Step 2: Anthranilate <=> N-(5-Phospho-D-ribosyl)anthranilate. N-(5-Phospho-D-ribosyl)anthranilate + Diphosphate <=> Anthranilate + 5-Phospho-alpha-D-ribose 1-diphosphate (R01073, EC 2.4.2.18). Catalysed by anthranilate phosphoribosyltransferase: HPOKI422_06820.
Step 3: N-(5-Phospho-D-ribosyl)anthranilate <=> 1-(2-Carboxyphenylamino)-1-deoxy-D-ribulose 5-phosphate (R03509, EC 5.3.1.24). Catalysed by indole-3-glycerol phosphate synthase / phosphoribosylanthranilate isomerase: HPOKI422_06815.
Step 4: 1-(2-Carboxyphenylamino)-1-deoxy-D-ribulose 5-phosphate <=> Indoleglycerol phosphate. 1-(2-Carboxyphenylamino)-1-deoxy-D-ribulose 5-phosphate <=> Indoleglycerol phosphate + CO2 + H2O (R03508, EC 4.1.1.48). Catalysed by indole-3-glycerol phosphate synthase: HPOKI422_01675; indole-3-glycerol phosphate synthase / phosphoribosylanthranilate isomerase: HPOKI422_06815.
Step 5: Indoleglycerol phosphate <=> L-Tryptophan. L-Serine + Indoleglycerol phosphate <=> L-Tryptophan + D-Glyceraldehyde 3-phosphate + H2O (R02722, EC 4.2.1.20). Catalysed by tryptophan synthase alpha chain: HPOKI422_06805; tryptophan synthase beta chain: HPOKI422_06810.

## Threonine biosynthesis, aspartate => homoserine => threonine (module M00018, complete in this genome)
Step 1: L-Aspartate <=> 4-Phospho-L-aspartate. ATP + L-Aspartate <=> ADP + 4-Phospho-L-aspartate (R00480, EC 2.7.2.4). Catalysed by aspartate kinase: HPOKI422_06550.
Step 2: 4-Phospho-L-aspartate <=> L-Aspartate 4-semialdehyde. L-Aspartate 4-semialdehyde + Orthophosphate + NADP+ <=> 4-Phospho-L-aspartate + NADPH + H+ (R02291, EC 1.2.1.11). Catalysed by aspartate-semialdehyde dehydrogenase: HPOKI422_06300.
Step 3: L-Aspartate 4-semialdehyde <=> L-Homoserine. L-Homoserine + NAD+ <=> L-Aspartate 4-semialdehyde + NADH + H+ (R01773, EC 1.1.1.3). Catalysed by homoserine dehydrogenase: HPOKI422_02900. Alternatively: L-Homoserine + NADP+ <=> L-Aspartate 4-semialdehyde + NADPH + H+ (R01775, EC 1.1.1.3). Catalysed by homoserine dehydrogenase: HPOKI422_02900.
Step 4: L-Homoserine <=> O-Phospho-L-homoserine. ATP + L-Homoserine <=> ADP + O-Phospho-L-homoserine (R01771, EC 2.7.1.39). Catalysed by homoserine kinase: HPOKI422_02280.
Step 5: O-Phospho-L-homoserine <=> L-Threonine. O-Phospho-L-homoserine + H2O <=> L-Threonine + Orthophosphate (R01466, EC 4.2.3.1). Catalysed by threonine synthase: HPOKI422_00785.

## Cysteine biosynthesis, serine => cysteine (module M00021, complete in this genome)
Step 1: L-Serine <=> O-Acetyl-L-serine. L-Serine + Acetyl-CoA <=> O-Acetyl-L-serine + CoA (R00586, EC 2.3.1.30). Catalysed by serine O-acetyltransferase: HPOKI422_06435.
Step 2: O-Acetyl-L-serine + Hydrogen sulfide <=> L-Cysteine. O-Acetyl-L-serine + Hydrogen sulfide <=> L-Cysteine + Acetate (R00897, EC 2.5.1.47). Catalysed by cysteine synthase: HPOKI422_00830.

## Riboflavin biosynthesis, plants and bacteria, GTP => riboflavin/FMN/FAD (module M00125, partly present)
Step 1: GTP <=> 2,5-Diamino-6-(5-phospho-D-ribosylamino)pyrimidin-4(3H)-one. GTP + 4 H2O <=> Formate + 2,5-Diamino-6-(5-phospho-D-ribosylamino)pyrimidin-4(3H)-one + 2 Orthophosphate (R00425, EC 3.5.4.25). Catalysed by GTP cyclohydrolase II: HPOKI422_03010; 3,4-dihydroxy 2-butanone 4-phosphate synthase / GTP cyclohydrolase II: HPOKI422_03000.
Step 2: 2,5-Diamino-6-(5-phospho-D-ribosylamino)pyrimidin-4(3H)-one <=> 5-Amino-6-(5'-phosphoribosylamino)uracil. 2,5-Diamino-6-(5-phospho-D-ribosylamino)pyrimidin-4(3H)-one + H2O <=> 5-Amino-6-(5'-phosphoribosylamino)uracil + Ammonia (R03459, EC 3.5.4.26). Catalysed by diaminohydroxyphosphoribosylaminopyrimidine deaminase / 5-amino-6-(5-phosphoribosylamino)uracil reductase: HPOKI422_07640.
Step 3: 5-Amino-6-(5'-phosphoribosylamino)uracil <=> 5-Amino-6-(5'-phospho-D-ribitylamino)uracil. 5-Amino-6-(5'-phospho-D-ribitylamino)uracil + NADP+ <=> 5-Amino-6-(5'-phosphoribosylamino)uracil + NADPH + H+ (R03458, EC 1.1.1.193). Catalysed by diaminohydroxyphosphoribosylaminopyrimidine deaminase / 5-amino-6-(5-phosphoribosylamino)uracil reductase: HPOKI422_07640.
Step 4: 5-Amino-6-(5'-phospho-D-ribitylamino)uracil <=> 5-Amino-6-(1-D-ribitylamino)uracil. Reaction R07280. No gene is listed for this step.
Step 5: New starting compound: D-Ribulose 5-phosphate <=> L-3,4-Dihydroxybutan-2-one 4-phosphate. D-Ribulose 5-phosphate <=> L-3,4-Dihydroxybutan-2-one 4-phosphate + Formate (R07281, EC 4.1.99.12). Catalysed by 3,4-dihydroxy 2-butanone 4-phosphate synthase / GTP cyclohydrolase II: HPOKI422_03000.
Step 6: 5-Amino-6-(1-D-ribitylamino)uracil + L-3,4-Dihydroxybutan-2-one 4-phosphate <=> 6,7-Dimethyl-8-(D-ribityl)lumazine. 5-Amino-6-(1-D-ribitylamino)uracil + L-3,4-Dihydroxybutan-2-one 4-phosphate <=> 6,7-Dimethyl-8-(D-ribityl)lumazine + 2 H2O + Orthophosphate (R04457, EC 2.5.1.78). Catalysed by 6,7-dimethyl-8-ribityllumazine synthase: ribH (HPOKI422_00010).
Step 7: 6,7-Dimethyl-8-(D-ribityl)lumazine <=> Riboflavin. 2 6,7-Dimethyl-8-(D-ribityl)lumazine <=> Riboflavin + 5-Amino-6-(1-D-ribitylamino)uracil (R00066, EC 2.5.1.9). Catalysed by riboflavin synthase: HPOKI422_08120.
Step 8: Riboflavin <=> FMN. ATP + Riboflavin <=> ADP + FMN (R00549, EC 2.7.1.26). Catalysed by riboflavin kinase / FMN adenylyltransferase: HPOKI422_02090.
Step 9: FMN <=> FAD. ATP + FMN <=> Diphosphate + FAD (R00161, EC 2.7.7.2). Catalysed by riboflavin kinase / FMN adenylyltransferase: HPOKI422_02090.

## C5 isoprenoid biosynthesis, non-mevalonate pathway (module M00096, partly present)
Step 1: D-Glyceraldehyde 3-phosphate + Pyruvate <=> 1-Deoxy-D-xylulose 5-phosphate. Pyruvate + D-Glyceraldehyde 3-phosphate <=> 1-Deoxy-D-xylulose 5-phosphate + CO2 (R05636, EC 2.2.1.7). Catalysed by 1-deoxy-D-xylulose-5-phosphate synthase: HPOKI422_02035.
Step 2: 1-Deoxy-D-xylulose 5-phosphate <=> 2-C-Methyl-D-erythritol 4-phosphate. 2-C-Methyl-D-erythritol 4-phosphate + NADP+ <=> 1-Deoxy-D-xylulose 5-phosphate + NADPH + H+ (R05688, EC 1.1.1.267). Catalysed by 1-deoxy-D-xylulose-5-phosphate reductoisomerase: HPOKI422_01375.
Step 3: 2-C-Methyl-D-erythritol 4-phosphate <=> 4-(Cytidine 5'-diphospho)-2-C-methyl-D-erythritol. 2-C-Methyl-D-erythritol 4-phosphate + CTP <=> 4-(Cytidine 5'-diphospho)-2-C-methyl-D-erythritol + Diphosphate (R05633, EC 2.7.7.60). Catalysed by 2-C-methyl-D-erythritol 4-phosphate cytidylyltransferase / 2-C-methyl-D-erythritol 2,4-cyclodiphosphate synthase: HPOKI422_02435.
Step 4: 4-(Cytidine 5'-diphospho)-2-C-methyl-D-erythritol <=> 2-Phospho-4-(cytidine 5'-diphospho)-2-C-methyl-D-erythritol. 4-(Cytidine 5'-diphospho)-2-C-methyl-D-erythritol + ATP <=> 2-Phospho-4-(cytidine 5'-diphospho)-2-C-methyl-D-erythritol + ADP (R05634, EC 2.7.1.148). Catalysed by 4-diphosphocytidyl-2-C-methyl-D-erythritol kinase: HPOKI422_07315.
Step 5: 2-Phospho-4-(cytidine 5'-diphospho)-2-C-methyl-D-erythritol <=> 2-C-Methyl-D-erythritol 2,4-cyclodiphosphate. 2-Phospho-4-(cytidine 5'-diphospho)-2-C-methyl-D-erythritol <=> 2-C-Methyl-D-erythritol 2,4-cyclodiphosphate + CMP (R05637, EC 4.6.1.12). Catalysed by 2-C-methyl-D-erythritol 4-phosphate cytidylyltransferase / 2-C-methyl-D-erythritol 2,4-cyclodiphosphate synthase: HPOKI422_02435.
Step 6: 2-C-Methyl-D-erythritol 2,4-cyclodiphosphate <=> 1-Hydroxy-2-methyl-2-butenyl 4-diphosphate. 2-C-Methyl-D-erythritol 2,4-cyclodiphosphate + 2 Reduced ferredoxin <=> 1-Hydroxy-2-methyl-2-butenyl 4-diphosphate + H2O + 2 Oxidized ferredoxin (R08689, EC 1.17.7.1). Catalysed by (E)-4-hydroxy-3-methylbut-2-enyl-diphosphate synthase: HPOKI422_03890. Alternatively: 1-Hydroxy-2-methyl-2-butenyl 4-diphosphate + H2O + Oxidized flavodoxin <=> 2-C-Methyl-D-erythritol 2,4-cyclodiphosphate + Reduced flavodoxin (R10859, EC 1.17.7.3). Catalysed by (E)-4-hydroxy-3-methylbut-2-enyl-diphosphate synthase: HPOKI422_03890.
Step 7: 1-Hydroxy-2-methyl-2-butenyl 4-diphosphate <=> Isopentenyl diphosphate. 1-Hydroxy-2-methyl-2-butenyl 4-diphosphate + 2 Reduced ferredoxin + 2 H+ <=> Isopentenyl diphosphate + 2 Oxidized ferredoxin + H2O (R05884, EC 1.17.7.4). Catalysed by 4-hydroxy-3-methylbut-2-en-1-yl diphosphate reductase: HPOKI422_05560.
Step 8: Isopentenyl diphosphate <=> Dimethylallyl diphosphate. Reaction R01123. No gene is listed for this step.

## Lysine biosynthesis, DAP aminotransferase pathway, aspartate => lysine (module M00527, partly present)
Step 1: L-Aspartate <=> 4-Phospho-L-aspartate. Reaction R00480 (HPOKI422_06550), as in step 1 of module M00018.
Step 2: 4-Phospho-L-aspartate <=> L-Aspartate 4-semialdehyde. Reaction R02291 (HPOKI422_06300), as in step 2 of module M00018.
Step 3: L-Aspartate 4-semialdehyde <=> (2S,4S)-4-Hydroxy-2,3,4,5-tetrahydrodipicolinate. L-Aspartate 4-semialdehyde + Pyruvate <=> (2S,4S)-4-Hydroxy-2,3,4,5-tetrahydrodipicolinate + H2O (R10147, EC 4.3.3.7). Catalysed by 4-hydroxy-tetrahydrodipicolinate synthase: HPOKI422_02465.
Step 4: (2S,4S)-4-Hydroxy-2,3,4,5-tetrahydrodipicolinate <=> 2,3,4,5-Tetrahydrodipicolinate. 2,3,4,5-Tetrahydrodipicolinate + NAD+ + H2O <=> (2S,4S)-4-Hydroxy-2,3,4,5-tetrahydrodipicolinate + NADH + H+ (R04198, EC 1.17.1.8). Catalysed by 4-hydroxy-tetrahydrodipicolinate reductase: HPOKI422_04490. Alternatively: 2,3,4,5-Tetrahydrodipicolinate + NADP+ + H2O <=> (2S,4S)-4-Hydroxy-2,3,4,5-tetrahydrodipicolinate + NADPH + H+ (R04199, EC 1.17.1.8). Catalysed by 4-hydroxy-tetrahydrodipicolinate reductase: HPOKI422_04490.
Step 5: 2,3,4,5-Tetrahydrodipicolinate <=> LL-2,6-Diaminoheptanedioate. Reaction R07613. No gene is listed for this step.
Step 6: LL-2,6-Diaminoheptanedioate <=> meso-2,6-Diaminoheptanedioate (R02735, EC 5.1.1.7). Catalysed by diaminopimelate epimerase: HPOKI422_04185.
Step 7: meso-2,6-Diaminoheptanedioate <=> L-Lysine. meso-2,6-Diaminoheptanedioate <=> L-Lysine + CO2 (R00451, EC 4.1.1.20). Catalysed by diaminopimelate decarboxylase: HPOKI422_01745.

## Pantothenate biosynthesis, valine/L-aspartate => pantothenate (module M00119, partly present)
Step 1: L-Valine <=> 3-Methyl-2-oxobutanoic acid. L-Valine + 2-Oxoglutarate <=> 3-Methyl-2-oxobutanoic acid + L-Glutamate (R01214, EC 2.6.1.42). Catalysed by branched-chain amino acid aminotransferase: HPOKI422_07455.
Step 2: 3-Methyl-2-oxobutanoic acid <=> 2-Dehydropantoate. 5,10-Methylenetetrahydrofolate + 3-Methyl-2-oxobutanoic acid + H2O <=> Tetrahydrofolate + 2-Dehydropantoate (R01226, EC 2.1.2.11). Catalysed by 3-methyl-2-oxobutanoate hydroxymethyltransferase: HPOKI422_02240.
Step 3: 2-Dehydropantoate <=> (R)-Pantoate. Reaction R02472. No gene is listed for this step.
Step 4: New starting compound: L-Aspartate <=> beta-Alanine. L-Aspartate <=> beta-Alanine + CO2 (R00489, EC 4.1.1.11). Catalysed by aspartate 1-decarboxylase: HPOKI422_00205.
Step 5: (R)-Pantoate + beta-Alanine <=> Pantothenate. ATP + (R)-Pantoate + beta-Alanine <=> AMP + Diphosphate + Pantothenate (R02473, EC 6.3.2.1). Catalysed by pantoate--beta-alanine ligase: HPOKI422_00030.

## C10-C20 isoprenoid biosynthesis, bacteria (module M00364, partly present)
Step 1: Dimethylallyl diphosphate + Isopentenyl diphosphate <=> Geranyl diphosphate. Dimethylallyl diphosphate + Isopentenyl diphosphate <=> Diphosphate + Geranyl diphosphate (R01658, EC 2.5.1.1). Catalysed by farnesyl diphosphate synthase: HPOKI422_04865.
Step 2: Geranyl diphosphate + Isopentenyl diphosphate <=> trans,trans-Farnesyl diphosphate. Geranyl diphosphate + Isopentenyl diphosphate <=> Diphosphate + trans,trans-Farnesyl diphosphate (R02003, EC 2.5.1.10). Catalysed by farnesyl diphosphate synthase: HPOKI422_04865.
Step 3: trans,trans-Farnesyl diphosphate + Isopentenyl diphosphate <=> Geranylgeranyl diphosphate. Reaction R02061. No gene is listed for this step.

## Further reactions
Acetyl-CoA <=> Acetoacetyl-CoA. 2 Acetyl-CoA <=> CoA + Acetoacetyl-CoA (R00238, EC 2.3.1.9). Catalysed by acetyl-CoA C-acetyltransferase: HPOKI422_03580.
trans-Anhydromevalonate 5-phosphate <=> Isopentenyl phosphate. trans-Anhydromevalonate 5-phosphate <=> Isopentenyl phosphate + CO2 (R12895, EC 4.1.1.126). Catalysed by flavin prenyltransferase: HPOKI422_07495.
(S)-3-Methyl-2-oxopentanoic acid <=> L-Isoleucine. L-Isoleucine + 2-Oxoglutarate <=> (S)-3-Methyl-2-oxopentanoic acid + L-Glutamate (R02199, EC 2.6.1.42). Catalysed by branched-chain amino acid aminotransferase: HPOKI422_07455.
Glycolate + Oxygen <=> Glyoxylate + Hydrogen peroxide (R00475, EC 1.1.3.15). Catalysed by glycolate dehydrogenase FAD-linked subunit: HPOKI422_04495.
Hydrogen peroxide <=> Oxygen. 2 Hydrogen peroxide <=> Oxygen + 2 H2O (R00009, EC 1.11.1.6). Catalysed by catalase: HPOKI422_02600, HPOKI422_02640.
Glycine <=> L-Serine. 5,10-Methylenetetrahydrofolate + Glycine + H2O <=> Tetrahydrofolate + L-Serine (R00945, EC 2.1.2.1). Catalysed by glycine hydroxymethyltransferase: HPOKI422_01220.
Demethylmenaquinol <=> Menaquinol. Demethylmenaquinol + S-Adenosyl-L-methionine <=> Menaquinol + S-Adenosyl-L-homocysteine (R09736, EC 2.1.1.163). Catalysed by demethylmenaquinone methyltransferase / 2-methoxy-6-polyprenyl-1,4-benzoquinol methylase: HPOKI422_07530.
4-Hydroxybenzoate + all-trans-Polyprenyl diphosphate <=> 4-Hydroxy-3-polyprenylbenzoate. all-trans-Polyprenyl diphosphate + 4-Hydroxybenzoate <=> 4-Hydroxy-3-polyprenylbenzoate + Diphosphate (R05000, EC 2.5.1.39). Catalysed by 4-hydroxybenzoate polyprenyltransferase: HPOKI422_00465.
4-Hydroxy-3-polyprenylbenzoate <=> 2-Polyprenylphenol. 2-Polyprenylphenol + CO2 <=> 4-Hydroxy-3-polyprenylbenzoate (R04985, EC 4.1.1.98). Catalysed by 4-hydroxy-3-polyprenylbenzoate decarboxylase: HPOKI422_05580; flavin prenyltransferase: HPOKI422_07495.
2-Methoxy-6-all-trans-polyprenyl-1,4-benzoquinol <=> 5-Methoxy-2-methyl-3-(all-trans-polyprenyl)benzene-1,4-diol. S-Adenosyl-L-methionine + 2-Methoxy-6-all-trans-polyprenyl-1,4-benzoquinol <=> S-Adenosyl-L-homocysteine + 5-Methoxy-2-methyl-3-(all-trans-polyprenyl)benzene-1,4-diol (R09737, EC 2.1.1.201). Catalysed by demethylmenaquinone methyltransferase / 2-methoxy-6-polyprenyl-1,4-benzoquinol methylase: HPOKI422_07530.
D-Mannose 6-phosphate <=> D-Mannose 1-phosphate (R01818, EC 5.4.2.8). Catalysed by phosphomannomutase / phosphoglucomutase: HPOKI422_06795.
D-Mannose 1-phosphate <=> GDP-mannose. GTP + D-Mannose 1-phosphate <=> Diphosphate + GDP-mannose (R00885, EC 2.7.7.13). Catalysed by mannose-1-phosphate guanylyltransferase: HPOKI422_00245.
Anthraniloyl-CoA <=> 2-Methylquinolin-4-ol. Anthraniloyl-CoA + 2 Malonyl-CoA <=> 2-Methylquinolin-4-ol + 3 CO2 + 3 CoA (R12049, EC 2.3.1.-). Catalysed by acyl carrier protein: HPOKI422_04215.
Indoleglycerol phosphate <=> Indole. Indoleglycerol phosphate <=> Indole + D-Glyceraldehyde 3-phosphate (R02340, EC 4.2.1.20). Catalysed by tryptophan synthase alpha chain: HPOKI422_06805; tryptophan synthase beta chain: HPOKI422_06810.
L-Methionine <=> S-Adenosyl-L-methionine. Orthophosphate + Diphosphate + S-Adenosyl-L-methionine <=> ATP + L-Methionine + H2O (R00177, EC 2.5.1.6). Catalysed by S-adenosylmethionine synthetase: HPOKI422_01275.
Acetyl-CoA + Oxaloacetate <=> Citrate. Citrate + CoA <=> Acetyl-CoA + H2O + Oxaloacetate (R00351, EC 2.3.3.1). Catalysed by citrate synthase: gltA (HPOKI422_00165).
Citrate <=> cis-Aconitate. Citrate <=> cis-Aconitate + H2O (R01325, EC 4.2.1.3). Catalysed by aconitate hydratase 2 / 2-methylisocitrate dehydratase: HPOKI422_03120.
cis-Aconitate <=> Isocitrate. Isocitrate <=> cis-Aconitate + H2O (R01900, EC 4.2.1.3). Catalysed by aconitate hydratase 2 / 2-methylisocitrate dehydratase: HPOKI422_03120.
Ammonia <=> L-Glutamine. ATP + L-Glutamate + Ammonia <=> ADP + Orthophosphate + L-Glutamine (R00253, EC 6.3.1.2). Catalysed by glutamine synthetase: glnA (HPOKI422_04475).
L-Glutamine <=> Carbamoyl phosphate. 2 ATP + L-Glutamine + HCO3- + H2O <=> 2 ADP + Orthophosphate + L-Glutamate + Carbamoyl phosphate (R00575, EC 6.3.5.5). Catalysed by carbamoyl-phosphate synthase large subunit: HPOKI422_04815; carbamoyl-phosphate synthase small subunit: HPOKI422_06590.
Chorismate <=> Prephenate (R01715, EC 5.4.99.5). Catalysed by chorismate mutase: HPOKI422_01750.
Phenylpyruvate <=> L-Phenylalanine. L-Phenylalanine + 2-Oxoglutarate <=> Phenylpyruvate + L-Glutamate (R00694, EC 2.6.1.1). Catalysed by aspartate aminotransferase: HPOKI422_03665.
trans,trans-Farnesyl diphosphate <=> di-trans,poly-cis-Undecaprenyl diphosphate. trans,trans-Farnesyl diphosphate + 8 Isopentenyl diphosphate <=> di-trans,poly-cis-Undecaprenyl diphosphate + 8 Diphosphate (R06447, EC 2.5.1.31). Catalysed by undecaprenyl diphosphate synthase: HPOKI422_06505.
trans,trans-Farnesyl diphosphate <=> all-trans-Octaprenyl diphosphate. trans,trans-Farnesyl diphosphate + 5 Isopentenyl diphosphate <=> all-trans-Octaprenyl diphosphate + 5 Diphosphate (R09248, EC 2.5.1.90). Catalysed by octaprenyl-diphosphate synthase: HPOKI422_01505.
Acyl-carrier protein + Malonyl-CoA <=> Malonyl-[acyl-carrier protein]. Malonyl-CoA + Acyl-carrier protein <=> CoA + Malonyl-[acyl-carrier protein] (R01626, EC 2.3.1.39). Catalysed by [acyl-carrier-protein] S-malonyltransferase: HPOKI422_00740.
